Ubiquinone and other terpenoid-quinone biosynthesis - Ehrlichia chaffeensis Arkansas
KEGG pathway ech00130
Organism: Ehrlichia chaffeensis Arkansas (Prokaryotes > Bacteria > Alphaproteobacteria > Ehrlichia)
Derived from the reference map by orthology, which does not show that the pathway is active here.
Class: Metabolism > Metabolism of cofactors and vitamins

[Ubiquinone biosynthesis, prokaryotes, chorismate (+ polyprenyl-PP) => ubiquinol (module M00117, partly present)]
1. Chorismate <=> 4-Hydroxybenzoate. Reaction R01302. No gene is listed for this step.
2. 4-Hydroxybenzoate + all-trans-Polyprenyl diphosphate => 4-Hydroxy-3-polyprenylbenzoate. all-trans-Polyprenyl diphosphate + 4-Hydroxybenzoate <=> 4-Hydroxy-3-polyprenylbenzoate + Diphosphate (R05000, EC 2.5.1.39). Catalysed by 4-hydroxybenzoate polyprenyltransferase: ubiA (ECH_0441).
3. 4-Hydroxy-3-polyprenylbenzoate => 2-Polyprenylphenol. Reaction R04985. No gene is listed for this step.
4. 2-Polyprenylphenol => 2-Polyprenyl-6-hydroxyphenol. Reaction R08768. No gene is listed for this step.
5. 2-Polyprenyl-6-hydroxyphenol => 2-Polyprenyl-6-methoxyphenol. 2-Polyprenyl-6-hydroxyphenol + S-Adenosyl-L-methionine <=> 2-Polyprenyl-6-methoxyphenol + S-Adenosyl-L-homocysteine (R08769, EC 2.1.1.222). Catalysed by 2-polyprenyl-6-hydroxyphenyl methylase / 3-demethylubiquinone-9 3-methyltransferase: ubiG (ECH_0637).
6. 2-Polyprenyl-6-methoxyphenol => 2-Methoxy-6-all-trans-polyprenyl-1,4-benzoquinol. 2-Polyprenyl-6-methoxyphenol + Oxygen <=> 2-Methoxy-6-all-trans-polyprenyl-1,4-benzoquinol + H2O (R12658, EC 1.14.13.-). Catalysed by 2-octaprenyl-6-methoxyphenol hydroxylase: ECH_0020.
7. 2-Methoxy-6-all-trans-polyprenyl-1,4-benzoquinol => 5-Methoxy-2-methyl-3-(all-trans-polyprenyl)benzene-1,4-diol. S-Adenosyl-L-methionine + 2-Methoxy-6-all-trans-polyprenyl-1,4-benzoquinol <=> S-Adenosyl-L-homocysteine + 5-Methoxy-2-methyl-3-(all-trans-polyprenyl)benzene-1,4-diol (R09737, EC 2.1.1.201). Catalysed by demethylmenaquinone methyltransferase / 2-methoxy-6-polyprenyl-1,4-benzoquinol methylase: ubiE (ECH_0998).
8. 5-Methoxy-2-methyl-3-(all-trans-polyprenyl)benzene-1,4-diol => 3-Demethylubiquinol. 5-Methoxy-2-methyl-3-(all-trans-polyprenyl)benzene-1,4-diol + Reduced acceptor + Oxygen <=> 3-Demethylubiquinol + Acceptor + H2O (R12067, EC 1.14.99.60). Catalysed by 3-demethoxyubiquinol 3-hydroxylase: ECH_0873.
9. 3-Demethylubiquinol => Ubiquinol. S-Adenosyl-L-methionine + 3-Demethylubiquinol <=> S-Adenosyl-L-homocysteine + Ubiquinol (R12657, EC 2.1.1.64). Catalysed by 2-polyprenyl-6-hydroxyphenyl methylase / 3-demethylubiquinone-9 3-methyltransferase: ubiG.

[Further reactions]
* Demethylmenaquinol => Menaquinol. Demethylmenaquinol + S-Adenosyl-L-methionine <=> Menaquinol + S-Adenosyl-L-homocysteine (R09736, EC 2.1.1.163). Catalysed by demethylmenaquinone methyltransferase / 2-methoxy-6-polyprenyl-1,4-benzoquinol methylase: ubiE.
* Links 2-Polyprenyl-3-methyl-6-methoxy-1,4-benzoquinone and 2-Polyprenyl-3-methyl-5-hydroxy-6-methoxy-1,4-benzoquinone. 2-Polyprenyl-3-methyl-6-methoxy-1,4-benzoquinone + Reduced acceptor + Oxygen <=> 2-Polyprenyl-3-methyl-5-hydroxy-6-methoxy-1,4-benzoquinone + Acceptor + H2O (R08775, EC 1.14.13.-). Catalysed by 3-demethoxyubiquinol 3-hydroxylase: ECH_0873.
* 2-Polyprenyl-6-methoxyphenol + Oxygen <=> 2-Polyprenyl-6-methoxy-1,4-benzoquinone + H2O (R08773, EC 1.14.13.-). Catalysed by 2-octaprenyl-6-methoxyphenol hydroxylase: ECH_0020.
* 2-Polyprenyl-6-methoxy-1,4-benzoquinone + S-Adenosyl-L-methionine <=> 2-Polyprenyl-3-methyl-6-methoxy-1,4-benzoquinone + S-Adenosyl-L-homocysteine (R08774). Catalysed by demethylmenaquinone methyltransferase / 2-methoxy-6-polyprenyl-1,4-benzoquinol methylase: ubiE.
